# Ascorbate and aldarate metabolism - Sphingopyxis sp. EG6
KEGG pathway speg00053
Organism: Sphingopyxis sp. EG6 (Prokaryotes > Bacteria > Alphaproteobacteria > Sphingopyxis)
Genes are placed on KEGG's reference pathway by orthology. The organism may not use every step.
Class: Metabolism > Carbohydrate metabolism

## UDP-GlcA/GalA biosynthesis, UDP-Glc => UDP-GlcA => UDP-GalA (module M00999, complete in this genome)
1) UDP-glucose => UDP-glucuronate. UDP-glucose + H2O + 2 NAD+ <=> UDP-glucuronate + 2 NADH + 2 H+ (R00286, EC 1.1.1.22). Catalysed by UDPglucose 6-dehydrogenase: SPYCW_1636.
2) UDP-glucuronate <=> UDP-D-galacturonate (R01385, EC 5.1.3.6). Catalysed by UDP-glucuronate 4-epimerase: SPYCW_1630.

## Further reactions
L-Gulonate <=> L-Gulono-1,4-lactone. L-Gulono-1,4-lactone + H2O <=> L-Gulonate (R02933, EC 3.1.1.17). Catalysed by gluconolactonase: SPYCW_0351.
D-Glucuronolactone <=> D-Glucarate. D-Glucuronolactone + NAD+ + 2 H2O <=> D-Glucarate + NADH + H+ (R02957, EC 1.2.1.3). Catalysed by aldehyde dehydrogenase (NAD+): SPYCW_3079.
2,5-Dioxopentanoate <=> 2-Oxoglutarate. 2,5-Dioxopentanoate + NADP+ + H2O <=> 2-Oxoglutarate + NADPH + H+ (R00264, EC 1.2.1.3). Catalysed by aldehyde dehydrogenase (NAD+): SPYCW_3079.

## Compounds on the reference map, across all species
Pyruvate; 2-Oxoglutarate; UDP-glucose; Ascorbate; GDP-mannose; myo-Inositol; UDP-glucuronate; D-Glucuronate; D-Arabinose; D-Xylulose 5-phosphate; L-Arabinose; D-Galacturonate; 2,5-Dioxopentanoate; L-Arabinonate; D-Tagaturonate; UDP-D-galacturonate; 3-Dehydro-L-gulonate; D-Arabinono-1,4-lactone; 5-Dehydro-4-deoxy-D-glucarate; 2-Dehydro-3-deoxy-L-arabinonate; L-Gulonate; D-Glucarate; D-Arabinonate; D-Galactarate; L-Gulono-1,4-lactone; Monodehydroascorbate; L-Ribulose 5-phosphate; L-Arabinono-1,4-lactone; L-Galactono-1,4-lactone; 2-Hydroxy-3-oxopropanoate; Threonate; L-Galactose; GDP-L-galactose; D-Glucuronolactone; beta-D-Glucuronoside; 3-Dehydro-L-threonate; L-xylo-Hexulonolactone; L-Xylulose 5-phosphate; 2-Dehydro-3-deoxy-D-xylonate; 2-Dehydro-3-deoxy-D-glucarate; 1-Phospho-alpha-D-galacturonate; (4R,5S)-4,5,6-Trihydroxy-2,3-dioxohexanoate; D-Glucuronate 1-phosphate; L-Xylonate; L-Lyxonate; Dehydroascorbate; Dehydro-D-arabinono-1,4-lactone; 3-Dehydro-L-gulonate 6-phosphate; L-Gulose; L-Gulose 1-phosphate; GDP-L-gulose; beta-L-Galactose 1-phosphate; L-Galactonate; L-Ascorbate 6-phosphate; D-Galactaro-1,5-lactone; D-Galactaro-1,4-lactone; L-Galactono-1,5-lactone

## Modules complete in this genome
UDP-GlcA/GalA biosynthesis, UDP-Glc => UDP-GlcA => UDP-GalA (M00999)

## Related pathways
Citrate cycle (TCA cycle); Pentose and glucuronate interconversions; Fructose and mannose metabolism; Amino sugar and nucleotide sugar metabolism; Glyoxylate and dicarboxylate metabolism
